# DNA replication - Escherichia coli JJ1886
KEGG pathway ecoj03030
Organism: Escherichia coli JJ1886 (Prokaryotes > Bacteria > Enterobacteria > Escherichia)
Projected from a reference pathway through KEGG orthologs, so not all of it need apply to this organism.
Class: Genetic Information Processing > Replication and repair

Genes:
- P423_09770: DNA polymerase III subunit theta [K02345; EC 2.7.7.7]
- P423_01145: DNA polymerase III subunit epsilon [K02342; EC 2.7.7.7]
- dnaE (P423_00980): DNA polymerase III subunit alpha [K02337; EC 2.7.7.7]
- P423_02390: DNA polymerase III subunits gamma and tau [K02343; EC 2.7.7.7]
- P423_05910: DNA polymerase III subunit delta' [K02341; EC 2.7.7.7]
- holA (P423_03140): DNA polymerase III subunit delta [K02340; EC 2.7.7.7]
- P423_24830: DNA polymerase III subunit psi [K02344; EC 2.7.7.7]
- P423_23710: DNA polymerase III subunit chi [K02339; EC 2.7.7.7]
- P423_20550: DNA polymerase III subunit beta [K02338; EC 2.7.7.7]
- P423_22490: DNA helicase [K02314; EC 5.6.2.3]
- P423_10340: replication protein P [K02314; EC 5.6.2.3]
- dnaG (P423_17325): DNA primase [K02316; EC 2.7.7.101]
- P423_25685: single-stranded DNA-binding protein [K03111]
- P423_22580: single-stranded DNA-binding protein [K03111]
- P423_25355: single-stranded DNA-binding protein [K03111]
- P423_01140: ribonuclease H [K03469; EC 3.1.26.4]
- rnhB (P423_00975): ribonuclease HII [K03470; EC 3.1.26.4]
- P423_21455: DNA polymerase I [K02335; EC 2.7.7.7]
- ligA (P423_13380): NAD-dependent DNA ligase LigA [K01972; EC 6.5.1.2]
- ligB (P423_20245): NAD-dependent DNA ligase LigB [K01972; EC 6.5.1.2]
